One subsystem of AGORA2 Erysipelotrichaceae nov ERR1022333, a genome-scale metabolic model of Erysipelotrichaceae nov ERR1022333, version 2.01: 15 reactions and 15 genes.

reaction | equation | compartment | EC | gene rule | PMID
Adenosylhomocysteinase | S-Adenosyl-L-homocysteine + Water ⇌ Adenosine + L-homocysteine | cytosol | 3.3.1.1 | ERR1022333.contigs.RAST.CDS.638 | -
O-Acetyl-L-homoserine acetate-lyase | O-Acetyl-L-homoserine + Reduced thioredoxin + thiosulfate(2-) ⇌ Acetate + proton + L-homocysteine + Sulfite + Oxidized thioredoxin | cytosol | 2.5.1.49 | ERR1022333.contigs.RAST.CDS.336 | -
cysteine synthase (Thiosulfate) | O-Acetyl-L-serine + Reduced thioredoxin + thiosulfate(2-) ⇌ Acetate + L-cysteine + proton + Sulfite + Oxidized thioredoxin | cytosol | 2.5.1.47 | ERR1022333.contigs.RAST.CDS.335 or ERR1022333.contigs.RAST.CDS.883 or ERR1022333.contigs.RAST.CDS.831 | -
Cysteine Desulfhydrase | L-cysteine + Water → Hydrogen sulfide + Ammonium + Pyruvate | cytosol | 4.4.1.1 | ERR1022333.contigs.RAST.CDS.1834 | -
O-acetylhomoserine (thiol)-lyase | O-Acetyl-L-homoserine + Hydrogen sulfide → Acetate + proton + L-homocysteine | cytosol | 2.5.1.49 | ERR1022333.contigs.RAST.CDS.336 | -
5-MethyltetrahydrofolateL-homocysteine S-methyltransferase | 5-Methyltetrahydrofolate + L-homocysteine ⇌ proton + L-methionine + 5,6,7,8-Tetrahydrofolate | cytosol | 2.1.1.13 | (ERR1022333.contigs.RAST.CDS.34 or ERR1022333.contigs.RAST.CDS.1640) or ERR1022333.contigs.RAST.CDS.1639 | -
Methionine Adenosyltransferase | ATP + Water + L-methionine → S-Adenosyl-L-methionine + hydrogenphosphate + Diphosphate | cytosol | 2.5.1.6 | ERR1022333.contigs.RAST.CDS.774 | -
cysteine synthase | O-Acetyl-L-serine + Hydrogen sulfide → Acetate + L-cysteine + proton | cytosol | 2.5.1.47 | ERR1022333.contigs.RAST.CDS.335 or ERR1022333.contigs.RAST.CDS.883 or ERR1022333.contigs.RAST.CDS.831 | -
O-succinylhomoserine lyase (H2S), irreversible | Hydrogen sulfide + O-Succinyl-L-homoserine → proton + L-homocysteine + Succinate | cytosol | 4.2.99.9 | ERR1022333.contigs.RAST.CDS.336 | -
S-adenosylhomocysteine nucleosidase reversible | S-Adenosyl-L-homocysteine + Water ⇌ Adenine + S-Ribosyl-L-homocysteine | cytosol | 3.2.2.9 | ERR1022333.contigs.RAST.CDS.2630 and ERR1022333.contigs.RAST.CDS.2630 | -
S-ribosylhomocysteine cleavage enzyme | S-Ribosyl-L-homocysteine → 4,5-dihydroxy-2,3-pentanedione + L-homocysteine | cytosol | 4.4.1.21 | ERR1022333.contigs.RAST.CDS.1937 | -
cystathionine b-lyase | L-cystathionine + Water → L-homocysteine + Ammonium + Pyruvate | cytosol | 4.4.1.8 | ERR1022333.contigs.RAST.CDS.1834 | -
homoserine O-succinyltransferase | L-homoserine + Succinyl-CoA → Coenzyme A + O-Succinyl-L-homoserine | cytosol | 2.3.1.46 | ERR1022333.contigs.RAST.CDS.2847 | -
Serine acetyltransferase (EC 2.3.1.30) | Acetyl-CoA + L-serine → O-Acetyl-L-serine + Coenzyme A | cytosol | 2.3.1.30 | ERR1022333.contigs.RAST.CDS.832 | -
L-Serine Ammonia-Lyase Ec:4.3.1.17 | L-serine → Ammonium + Pyruvate | cytosol | 4.3.1.17 | ERR1022333.contigs.RAST.CDS.1293 and ERR1022333.contigs.RAST.CDS.1293 | -

Genes: ERR1022333.contigs.RAST.CDS.638, ERR1022333.contigs.RAST.CDS.2630, ERR1022333.contigs.RAST.CDS.336, ERR1022333.contigs.RAST.CDS.1834, ERR1022333.contigs.RAST.CDS.335, ERR1022333.contigs.RAST.CDS.883, ERR1022333.contigs.RAST.CDS.831, ERR1022333.contigs.RAST.CDS.2847, ERR1022333.contigs.RAST.CDS.774, ERR1022333.contigs.RAST.CDS.34, ERR1022333.contigs.RAST.CDS.1640, ERR1022333.contigs.RAST.CDS.1639, ERR1022333.contigs.RAST.CDS.1937, ERR1022333.contigs.RAST.CDS.832, ERR1022333.contigs.RAST.CDS.1293

Subsystem: Methionine and cysteine metabolism